One subsystem of P1_F7 (Mvgnu/glyclact), a genome-scale metabolic model of an organism or community that the file does not name: 22 reactions and 22 genes.
The model file names no subsystems; reactions are grouped by the subsystem or pathway that their identifiers have in BiGG, VMH, KEGG or MetaCyc, so a group may be only a fragment of its pathway.

1. 3-hydroxyisobutyryl-CoA hydrolase, EC 3.1.2.4
   (S)-3-Hydroxyisobutyryl-CoA + H2O → 3-Hydroxy-2-methylpropanoate + CoA + H+  (cytosol)

2. Acyl CoA dehydrogenase  isobutyryl CoA, EC 1.3.99.2
   2 Isobutyryl-CoA + O2 → 2 2-Methylprop-2-enoyl-CoA + 2 H2O  (cytosol)
   Genes: GPOEDKCD_00271 or GPOEDKCD_02286 or GPOEDKCD_03198

3. Dihydroxy-acid dehydratase (2,3-dihydroxy-3-methylbutanoate), EC 4.2.1.9
   (R)-2,3-Dihydroxy-3-methylbutanoate → 3-Methyl-2-oxobutanoate + H2O  (cytosol)
   Genes: GPOEDKCD_01984

4. 2-isopropylmalate synthase, EC 2.3.3.13
   3-Methyl-2-oxobutanoate + Acetyl-CoA + H2O → 3-Carboxy-3-hydroxy-4-methylpentanoate + CoA + H+  (cytosol)
   Genes: GPOEDKCD_00410 or GPOEDKCD_03001

5. 2-isopropylmalate hydratase, EC 4.2.1.33
   2-Isopropylmaleate + H2O ⇌ 3-Carboxy-3-hydroxy-4-methylpentanoate  (cytosol)
   Genes: GPOEDKCD_00407 and GPOEDKCD_00408

6. Valine dehydrogenase, EC 1.4.1.23, 1.4.1.9
   H2O + NAD+ + L-Valine ⇌ 3-Methyl-2-oxobutanoate + H+ + NADH + Ammonium  (cytosol)
   Genes: GPOEDKCD_00061

7. Valine transaminase, EC 2.6.1.42, 2.6.1.6
   2-Oxoglutarate + L-Valine ⇌ 3-Methyl-2-oxobutanoate + L-Glutamate  (cytosol)
   Genes: GPOEDKCD_00415 or GPOEDKCD_01282 or GPOEDKCD_02288

8. Valine-pyruvate aminotransferase, EC 2.6.1.66
   3-Methyl-2-oxobutanoate + L-Alanine ⇌ Pyruvate + L-Valine  (cytosol)
   Genes: GPOEDKCD_04091

9. 2-aceto-2-hydroxybutanoate synthase, EC 2.2.1.6
   2-Oxobutanoate + H+ + Pyruvate → (S)-2-Aceto-2-hydroxybutanoate + CO2  (cytosol)
   Genes: GPOEDKCD_01499 or GPOEDKCD_02154 or (GPOEDKCD_00412 and GPOEDKCD_00413)

10. Ketol-acid reductoisomerase (2-Acetolactate), EC 1.1.1.86
   (S)-2-Aceto-2-hydroxybutanoate + H+ + NADPH ⇌ (R)-2,3-Dihydroxy-3-methylpentanoate + NADP+  (cytosol)
   Genes: GPOEDKCD_00411

11. Dihydroxy-acid dehydratase (2,3-dihydroxy-3-methylpentanoate), EC 4.2.1.9
   (R)-2,3-Dihydroxy-3-methylpentanoate → (S)-3-Methyl-2-oxopentanoate + H2O  (cytosol)
   Genes: GPOEDKCD_01984

12. Isoleucine transaminase, EC 2.6.1.42
   2-Oxoglutarate + L-Isoleucine ⇌ (S)-3-Methyl-2-oxopentanoate + L-Glutamate  (cytosol)
   Genes: GPOEDKCD_00415 or GPOEDKCD_01282

13. Leucine transaminase, EC 2.6.1.42, 2.6.1.6, 2.6.1.67
   2-Oxoglutarate + L-Leucine ⇌ 4-Methyl-2-oxopentanoate + L-Glutamate  (cytosol)
   Genes: GPOEDKCD_00415 or GPOEDKCD_01282

14. L leucine dehydrogenase, EC 1.4.1.9
   H2O + L-Leucine + NAD+ ⇌ 4-Methyl-2-oxopentanoate + H+ + NADH + Ammonium  (cytosol)
   Genes: GPOEDKCD_00061

15. Acetolactate synthase, EC 2.2.1.6
   H+ + 2 Pyruvate → (S)-2-Acetolactate + CO2  (cytosol)
   Genes: GPOEDKCD_01499 or GPOEDKCD_02154 or (GPOEDKCD_00412 and GPOEDKCD_00413)

16. Ketol-acid reductoisomerase (2,3-dihydroxy-3-methylbutanoate), EC 1.1.1.383, 1.1.1.86
   (R)-2,3-Dihydroxy-3-methylbutanoate + NADP+ ⇌ (S)-2-Acetolactate + H+ + NADPH  (cytosol)
   Genes: GPOEDKCD_00411

17. 3-isopropylmalate dehydrogenase, EC 1.1.1.85
   3-Carboxy-2-hydroxy-4-methylpentanoate + NAD+ → 3-Carboxy-4-methyl-2-oxopentanoate + H+ + NADH  (cytosol)
   Genes: GPOEDKCD_00409

18. 2-Oxo-4-methyl-3-carboxypentanoate decarboxylation, EC 1.1.1.85
   3-Carboxy-4-methyl-2-oxopentanoate + H+ → 4-Methyl-2-oxopentanoate + CO2  (cytosol)
   Genes: none (spontaneous)

19. 3-isopropylmalate dehydratase, EC 4.2.1.33
   3-Carboxy-2-hydroxy-4-methylpentanoate ⇌ 2-Isopropylmaleate + H2O  (cytosol)
   Genes: GPOEDKCD_00407 and GPOEDKCD_00408

20. MB2CFO
   FAD + 2-methylbutanoyl-CoA → Trans-2-Methylbut-2-enoyl-CoA + FADH2 + 4 H+  (cytosol)
   Genes: GPOEDKCD_01413

21. Methylmalonate semialdehyde dehydrogenase, EC 1.2.1.27
   2-Methyl-3-oxopropanoate + CoA + NAD+ → CO2 + NADH + Propanoyl-CoA  (cytosol)
   Genes: GPOEDKCD_02321

22. L-threonine deaminase, EC 4.3.1.19
   L-Threonine → 2-Oxobutanoate + Ammonium  (cytosol)
   Genes: GPOEDKCD_01994

Genes: GPOEDKCD_01499, GPOEDKCD_02154, GPOEDKCD_00412, GPOEDKCD_00413, GPOEDKCD_00271, GPOEDKCD_02286, GPOEDKCD_03198, GPOEDKCD_01984, GPOEDKCD_00415, GPOEDKCD_01282, GPOEDKCD_00409, GPOEDKCD_00407, GPOEDKCD_00408, GPOEDKCD_00410, GPOEDKCD_03001, GPOEDKCD_00411, GPOEDKCD_00061, GPOEDKCD_01413, GPOEDKCD_02321, GPOEDKCD_01994, GPOEDKCD_02288, GPOEDKCD_04091

Subsystem: Valine, leucine, and isoleucine metabolism